Gut microbiome atlas model msp_0274: Glycerolipid metabolism
Organism: Sellimonas intestinalis == Drancourtella massiliensis (metagenomic species pangenome msp_0274)
14 reactions.
The model file names no subsystems; reactions are grouped by the subsystem or pathway that their identifiers have in BiGG, VMH, KEGG or MetaCyc, so a group may be only a fragment of its pathway.

1. Glycerol:NAD+ oxidoreductase (rxn00763), EC 1.1.1.1, 1.1.1.2, 1.1.1.21, 1.1.1.72
   NADH + H+ + D-Glyceraldehyde => NAD + Glycerol  (cytosol)

2. ATP:glycerol 3-phosphotransferase (rxn00615), EC 2.7.1.30
   ATP + Glycerol => ADP + Glycerol-3-phosphate  (cytosol)

3. acyl-CoA:sn-glycerol-3-phosphate 1-O-acyltransferase (rxn05901), EC 2.3.1.15
   Glycerol-3-phosphate + Acyl-CoA => CoA + 1-Acyl-sn-glycerol 3-phosphate  (cytosol)

4. 1-acylglycerol-3-phosphate O-acyltransferase (rxn06140), EC 2.3.1.51
   1-Acyl-sn-glycerol 3-phosphate + Acyl-CoA => CoA + 1,2-diacyl-sn-glycerol 3-phosphate  (cytosol)

5. Glycerol:NADP+ oxidoreductase (rxn00765), EC 1.1.1.1, 1.1.1.2, 1.1.1.21, 1.1.1.72
   NADPH + H+ + D-Glyceraldehyde => NADP + Glycerol  (cytosol)

6. D-Glyceraldehyde:NAD+ oxidoreductase (rxn01286), EC 1.2.1.3
   H2O + NAD + D-Glyceraldehyde => NADH + 2 H+ + Glycerate  (cytosol)

7. propane-1,3-diol:NAD+ 1-oxidoreductase (rxn02235), EC 1.1.1.202
   NADH + H+ + 3-Hydroxypropanal => NAD + 1,3-Propanediol  (cytosol)

8. Digalactosyl-diacylglycerol galactohydrolase (rxn11609), EC 3.2.1.22
   H2O + DGDG => Galactose + MGDG  (cytosol)

9. Glycerol-ester acylhydrolase (rxn00983), EC 3.1.1.23, 3.1.1.79
   H2O + Glyceride => Carboxylic acid + H+ + Glycerol  (cytosol)

10. ATP:1,2-diacylglycerol 3-phosphotransferase (rxn06139), EC 2.7.1.107
   ATP + 1,2-Diacyl-sn-glycerol => ADP + 1,2-diacyl-sn-glycerol 3-phosphate  (cytosol)

11. 1,2-Diacyl-sn-glycerol acylhydrolase (rxn06217), EC 3.1.1.3, 3.1.1.79
   H2O + 1,2-Diacyl-sn-glycerol => Carboxylic acid + H+ + Glyceride  (cytosol)

12. UDPglucose:1,2-diacylglycerol 3-D-glucosyltransferase (rxn06219), EC 2.4.1.157
   UDP-glucose + 1,2-Diacyl-sn-glycerol <=> UDP + Glcbeta1->3acyl2Gro  (cytosol)

13. Diglucosyl diacylglycerol synthase (rxn06671), EC 2.4.1.-
   UDP-glucose + Glcbeta1->3acyl2Gro <=> UDP + Diglucosyl-diacylglycerol  (cytosol)

14. Phosphatidylglycerol:membrane-derived-oligosaccharide-D-glucose (rxn06850), EC 2.7.8.20
   Phosphatidylglycerol + Diglucosyl-diacylglycerol <=> 1,2-Diacyl-sn-glycerol + Glycerophosphoglycoglycerolipid  (cytosol)